One subsystem of 2702.336 (emmamglass/bacterialvaginosis_interactions), a genome-scale metabolic model of Gardnerella vaginalis: 5 reactions and 2 genes.
The model file names no subsystems; reactions are grouped by the subsystem or pathway that their identifiers have in BiGG, VMH, KEGG or MetaCyc, so a group may be only a fragment of its pathway.
The model names genes by KEGG entries, such as vir:X953_15095. These are probably homologs, not this organism's own genes.

reaction | equation | compartment | EC | gene rule | PMID
Sulfatide sulfohydrolase | Sulfatide + H2O ⇌ Cerebroside + Sulfate + H+ | cytosol | 3.1.6.1, 3.1.6.8 | vir:X953_15095 | -
R06099 | LacCer + H2O ⇌ alpha-D-Galactose + Glucocerebroside | cytosol | 3.2.1.23 | bbf:BBB_0459 | -
ATP:sphinganine 1-phosphotransferase | Sphinganine + ATP ⇌ Sphinganine 1-phosphate + ADP + H+ | cytosol | 2.7.1.91 | - | -
D-3-Oxosphinganine Reductase | NADP + Sphinganine ⇌ 3-Dehydrosphinganine + NADPH + H+ | cytosol | 1.1.1.102 | - | -
3-oxosphinganine synthetase | L-Serine + H+ + Palmitoyl-CoA ⇌ CoA + CO2 + 3-Dehydrosphinganine | cytosol | 2.3.1.50 | - | -

Subsystem: Sphingolipid metabolism